Lysine biosynthesis in Campylobacter jejuni
Subsystem of Campylobacter_jejuni_subsp__jejuni_M129_SEED_model (emmamglass/reconstructor), a genome-scale metabolic model of Campylobacter jejuni. It holds 8 reactions and 5 genes.
The model file names no subsystems; reactions are grouped by the subsystem or pathway that their identifiers have in BiGG, VMH, KEGG or MetaCyc, so a group may be only a fragment of its pathway.

1. rxn03012, EC 3.5.99.-
   L-2-Amino-6-oxopimelate => H2O + H+ + tetrahydrodipicolinate  (cytosol_0)
   Genes: unknown gene

2. N Succinyl L 2 6 diaminoheptanedioate 2 oxoglutarate amino transferase, EC 2.6.1.17
   2-Oxoglutarate + N-Succinyl-L-2,6-diaminopimelate <=> L-Glutamate + N-Succinyl-L-2-amino-6-oxopimelate  (cytosol_0)
   Genes: fig|1349827.3.peg.220

3. Succinyl CoA 2 3 4 5 tetrahydropyridine 2 6 dicarboxylate N succinyltransferase, EC 2.3.1.117
   CoA + N-Succinyl-L-2-amino-6-oxopimelate => H2O + Succinyl-CoA + tetrahydrodipicolinate  (cytosol_0)
   Genes: fig|1349827.3.peg.1700 or fig|1349827.3.peg.1700

4. N-Succinyl-LL-2,6-diaminoheptanedioate amidohydrolase, EC 3.5.1.18
   H2O + N-Succinyl-L-2,6-diaminopimelate <=> Succinate + LL-2,6-Diaminopimelate  (cytosol_0)
   Genes: fig|1349827.3.peg.1101

5. LL-2,6-Diaminoheptanedioate 2-epimerase, EC 5.1.1.7
   LL-2,6-Diaminopimelate <=> meso-2,6-Diaminopimelate  (cytosol_0)
   Genes: fig|1349827.3.peg.1630

6. meso 2 6 diaminoheptanedioate carboxy lyase L lysine forming, EC 4.1.1.20
   H+ + meso-2,6-Diaminopimelate <=> CO2 + L-Lysine  (cytosol_0)
   Genes: fig|1349827.3.peg.300

7. UDP N acetylmuramoyl L alanyl D glutamate L meso 2 6 diaminoheptanedioate gamma ligase ADP forming, EC 6.3.2.13
   meso-2,6-Diaminopimelate + UDP-N-acetylmuramoyl-L-alanyl-D-glutamate + ATP => Phosphate + ADP + UDP-N-acetylmuramoyl-L-alanyl-D-gamma-glutamyl-meso-2-6-diaminopimelate + H+  (cytosol_0)
   Genes: unknown gene

8. UDP N acetylmuramoyl L alanyl D glutamyl meso 2 6 diaminoheptanedioate D alanyl D alanine ligaseADP forming, EC 6.3.2.10, 6.3.2.15
   Ala-Ala + ATP + UDP-N-acetylmuramoyl-L-alanyl-D-gamma-glutamyl-meso-2-6-diaminopimelate => ADP + Phosphate + H+ + UDP-N-acetylmuramoyl-L-alanyl-D-glutamyl-6-carboxy-L-lysyl-D-alanyl- D-alanine  (cytosol_0)
   Genes: unknown gene